# Tryptophan metabolism - Streptomyces sp. SirexAA-E
KEGG pathway ssx00380
Organism: Streptomyces sp. SirexAA-E (Prokaryotes > Bacteria > Actinomycetota > Streptomyces)
Derived from the reference map by orthology, which does not show that the pathway is active here.
Class: Metabolism > Amino acid metabolism

Tryptophan metabolism, tryptophan => kynurenine => 2-aminomuconate (module M00038, partly present)
1) L-Tryptophan => L-Formylkynurenine. L-Tryptophan + Oxygen <=> L-Formylkynurenine (R00678, EC 1.13.11.11). Catalysed by tryptophan 2,3-dioxygenase: SACTE_3074.
2) L-Formylkynurenine => L-Kynurenine. Reaction R01959. No gene is listed for this step.
3) L-Kynurenine => 3-Hydroxy-L-kynurenine. Reaction R01960. No gene is listed for this step.
4) 3-Hydroxy-L-kynurenine => 3-Hydroxyanthranilate. 3-Hydroxy-L-kynurenine + H2O <=> 3-Hydroxyanthranilate + L-Alanine (R02668, EC 3.7.1.3). Catalysed by kynureninase: SACTE_3073.
5) 3-Hydroxyanthranilate => 2-Amino-3-carboxymuconate semialdehyde. 3-Hydroxyanthranilate + Oxygen <=> 2-Amino-3-carboxymuconate semialdehyde (R02665, EC 1.13.11.6). Catalysed by 3-hydroxyanthranilate 3,4-dioxygenase: SACTE_4111.
6) 2-Amino-3-carboxymuconate semialdehyde => 2-Aminomuconate semialdehyde. 2-Amino-3-carboxymuconate semialdehyde <=> 2-Aminomuconate semialdehyde + CO2 (R04323, EC 4.1.1.45). Catalysed by aminocarboxymuconate-semialdehyde decarboxylase: SACTE_4110.
7) 2-Aminomuconate semialdehyde => 2-Aminomuconate. 2-Aminomuconate semialdehyde + NAD+ + H2O <=> 2-Aminomuconate + H+ + NADH (R03889, EC 1.2.1.32). Catalysed by aminomuconate-semialdehyde/2-hydroxymuconate-6-semialdehyde dehydrogenase: SACTE_4117.

Further reactions
- 3-Hydroxyanthranilate => Cinnavalininate. 2 3-Hydroxyanthranilate + 4 Oxygen <=> Cinnavalininate + 2 Superoxide + 2 Hydrogen peroxide + 2 H+ (R02670, EC 1.11.1.6). Catalysed by catalase: SACTE_0425, SACTE_4439, SACTE_6051, SACTE_5446.
- Indole-3-acetaldehyde => Indole-3-acetate. Indole-3-acetaldehyde + NAD+ + H2O <=> Indole-3-acetate + NADH + H+ (R02678, EC 1.2.1.3). Catalysed by aldehyde dehydrogenase (NAD+): SACTE_1149, SACTE_2724, SACTE_4172, SACTE_0871, SACTE_2864.
- (Indol-3-yl)acetamide => Indole-3-acetate. (Indol-3-yl)acetamide + H2O <=> Indole-3-acetate + Ammonia (R03096, EC 3.5.1.4). Catalysed by amidase: SACTE_3343, SACTE_5618, SACTE_0111.
- L-Formylkynurenine => Formylanthranilate. L-Formylkynurenine + H2O <=> Formylanthranilate + L-Alanine (R03936, EC 3.7.1.3). Catalysed by kynureninase: SACTE_3073.
- L-Kynurenine => Anthranilate. L-Kynurenine + H2O <=> Anthranilate + L-Alanine (R00987, EC 3.7.1.3). Catalysed by kynureninase: SACTE_3073.
- 2-Oxoadipate => Glutaryl-CoA. 2-Oxoadipate + CoA + NAD+ <=> Glutaryl-CoA + CO2 + NADH + H+ (R01933, EC 1.2.1.-). Catalysed by dihydrolipoyl dehydrogenase: SACTE_1604.
- Glutaryl-CoA => Crotonoyl-CoA. Glutaryl-CoA + Electron-transferring flavoprotein <=> Crotonoyl-CoA + Reduced electron-transferring flavoprotein + CO2 (R02488, EC 1.3.8.6). Catalysed by glutaryl-CoA dehydrogenase: SACTE_1179.
- Crotonoyl-CoA => (S)-3-Hydroxybutanoyl-CoA. (S)-3-Hydroxybutanoyl-CoA <=> Crotonoyl-CoA + H2O (R03026, EC 4.2.1.17). Catalysed by enoyl-CoA hydratase: SACTE_4652; 3-hydroxyacyl-CoA dehydrogenase / enoyl-CoA hydratase / 3-hydroxybutyryl-CoA epimerase: SACTE_5896.
- (S)-3-Hydroxybutanoyl-CoA => Acetoacetyl-CoA. (S)-3-Hydroxybutanoyl-CoA + NAD+ <=> Acetoacetyl-CoA + NADH + H+ (R01975, EC 1.1.1.35). Catalysed by 3-hydroxyacyl-CoA dehydrogenase / enoyl-CoA hydratase / 3-hydroxybutyryl-CoA epimerase: SACTE_5896.
- Acetoacetyl-CoA => Acetyl-CoA. 2 Acetyl-CoA <=> CoA + Acetoacetyl-CoA (R00238, EC 2.3.1.9). Catalysed by acetyl-CoA C-acetyltransferase: SACTE_2544, SACTE_4591, SACTE_2706, SACTE_5357, SACTE_5895.
- 2-Aminomuconate => gamma-Oxalocrotonate. 2-Aminomuconate + H2O <=> gamma-Oxalocrotonate + Ammonia (R03887, EC 3.5.99.5). Catalysed by 2-aminomuconate deaminase: SACTE_4112.
- 5-Hydroxyindoleacetaldehyde => 5-Hydroxyindoleacetate. 5-Hydroxyindoleacetaldehyde + NAD+ + H2O <=> 5-Hydroxyindoleacetate + H+ + NADH (R04903, EC 1.2.1.3). Catalysed by aldehyde dehydrogenase (NAD+): SACTE_1149, SACTE_2724, SACTE_4172, SACTE_0871, SACTE_2864.

Compounds on the reference map, across all species
Acetyl-CoA; L-Tryptophan; Anthranilate; 2-Oxoadipate; L-Kynurenine; Indolepyruvate; Acetoacetyl-CoA; Tryptamine; Indole; Glutaryl-CoA; 3-Hydroxyanthranilate; Indole-3-acetaldehyde; 5-Hydroxy-L-tryptophan; Serotonin; Crotonoyl-CoA; Indole-3-acetate; Indole-3-ethanol; N-Acetylserotonin; 7,8-Dihydroxykynurenate; (S)-3-Hydroxybutanoyl-CoA; 7,8-Dihydro-7,8-dihydroxykynurenate; 4-(2-Aminophenyl)-2,4-dioxobutanoate; Melatonin; 4-Hydroxy-2-quinolinecarboxylic acid; 2-Aminophenol; 2-Aminophenoxazin-3-one; N-Acetylisatin; 2-Aminomuconate; N-Acetylindoxyl; Xanthurenic acid; (Indol-3-yl)acetamide; L-Formylkynurenine; 2,3-Dihydroxyindole; Indole-3-acetaldehyde oxime; 3-Indoleacetonitrile; 3-Hydroxy-L-kynurenine; (Indol-3-yl)glycolaldehyde; gamma-Oxalocrotonate; 2-Formylaminobenzaldehyde; Quinolinate; 2-Aminomuconate semialdehyde; 2-Amino-3-carboxymuconate semialdehyde; 5-Hydroxyindoleacetaldehyde; 5-Hydroxyindoleacetate; 3-Hydroxykynurenamine; 4,8-Dihydroxyquinoline; 5-Hydroxykynurenamine; 4,6-Dihydroxyquinoline; Cinnavalininate; 5-(3'-Carboxy-3'-oxopropenyl)-4,6-dihydroxypicolinate; Formyl-N-acetyl-5-methoxykynurenamine; 6-Hydroxymelatonin; 3-Methylindolepyruvate; 4-(2-Amino-3-hydroxyphenyl)-2,4-dioxobutanoate; 5-Hydroxyindolepyruvate; Formyl-5-hydroxykynurenamine; 5-Hydroxy-N-formylkynurenine; 5-Hydroxykynurenine; 4-(2-Amino-5-hydroxyphenyl)-2,4-dioxobutanoate; Formylanthranilate; 5-(2'-Formylethyl)-4,6-dihydroxypicolinate; 5-(2'-Carboxyethyl)-4,6-dihydroxypicolinate; 5-(3'-Carboxy-3'-oxopropyl)-4,6-dihydroxypicolinate; Indoxyl; 5-Methoxytryptamine; 5-Methoxyindoleacetate; 6-Hydroxykynurenate; 8-Methoxykynurenate; 3-Methoxyanthranilate; 5-Hydroxyindoleacetylglycine; 3-Methyldioxyindole; 2-Formaminobenzoylacetate; Glucobrassicin; N-Methylserotonin; N-Methyltryptamine; Skatole; Picolinic acid; Indolylmethylthiohydroximate; Indolylmethyl-desulfoglucosinolate; S-(Indolylmethylthiohydroximoyl)-L-cysteine; N-Hydroxyl-tryptamine; (R)-(Indol-3-yl)lactate; 2-Oxoindole-3-acetate

Related pathways
- Glycolysis / Gluconeogenesis; Benzoate degradation; Phenylalanine, tyrosine and tryptophan biosynthesis; Aminobenzoate degradation; Nicotinate and nicotinamide metabolism
